Exchange/demand reaction in Streptococcus pneumoniae GA11304
Subsystem of AGORA2 Streptococcus pneumoniae GA11304, a genome-scale metabolic model of Streptococcus pneumoniae GA11304, version 2.01. It holds 157 reactions and 107 genes.

1. Demand for ATP, Cytosolic (DM_atp_c_)
   ATP + H2O → ADP + H+ + phosphate  (cytosol)
   MetaNetX MNXR892

2. DNA replication (dreplication)
   → DNA replication  (cytosol)
   Genes: SPAR22_RS14580 and SPAR22_RS09615 and SPAR22_RS14575 and SPAR22_RS09605 and SPAR22_RS09830 and SPAR22_RS12585 and SPAR22_RS11980 and SPAR22_RS10810 and unknown gene and SPAR22_RS12580 and SPAR22_RS09210 and SPAR22_RS11840 and SPAR22_RS06665 and SPAR22_RS10690 and SPAR22_RS10830 and (SPAR22_RS09675 or SPAR22_RS09680) and unknown gene and SPAR22_RS09425 and SPAR22_RS06530 and SPAR22_RS10610 and SPAR22_RS08905 and SPAR22_RS06740 and unknown gene

3. Protein biosynthesis (pbiosynthesis)
   → Protein biosynthesis  (cytosol)
   Genes: SPAR22_RS04695 and SPAR22_RS04685 and SPAR22_RS04720 and SPAR22_RS04805 and SPAR22_RS07635 and SPAR22_RS08225 and SPAR22_RS08895 and SPAR22_RS04750 and SPAR22_RS08400 and SPAR22_RS13955 and SPAR22_RS08445 and SPAR22_RS04735 and SPAR22_RS07065 and SPAR22_RS09255 and SPAR22_RS04995 and SPAR22_RS08900 and SPAR22_RS11975 and SPAR22_RS05790 and SPAR22_RS05795 and SPAR22_RS04760 and SPAR22_RS05000 and SPAR22_RS04810 and SPAR22_RS13775 and SPAR22_RS04130 and SPAR22_RS07210 and SPAR22_RS09325 and SPAR22_RS04920 and SPAR22_RS09530 and SPAR22_RS14500 and SPAR22_RS04775 and SPAR22_RS10150 and SPAR22_RS08520 and (SPAR22_RS10205 or SPAR22_RS13370 or SPAR22_RS14050) and SPAR22_RS07350 and SPAR22_RS13875 and SPAR22_RS10145 and SPAR22_RS07880 and SPAR22_RS13735 and SPAR22_RS04785 and SPAR22_RS14430 and SPAR22_RS08455 and SPAR22_RS10785 and SPAR22_RS04725 and SPAR22_RS04770 and SPAR22_RS11415 and SPAR22_RS04755 and SPAR22_RS04740 and unknown gene and SPAR22_RS14625 and SPAR22_RS08910 and SPAR22_RS04710 and SPAR22_RS06910 and SPAR22_RS06885 and SPAR22_RS05120 and SPAR22_RS04705 and SPAR22_RS14045 and SPAR22_RS11565 and SPAR22_RS11390 and SPAR22_RS04765 and SPAR22_RS05660 and SPAR22_RS07630 and unknown gene and SPAR22_RS04780 and SPAR22_RS04715 and SPAR22_RS04690 and SPAR22_RS04825 and SPAR22_RS13235 and SPAR22_RS05785 and SPAR22_RS05115 and SPAR22_RS07070 and SPAR22_RS04815 and SPAR22_RS0102690 and SPAR22_RS04745 and unknown gene and SPAR22_RS13990 and SPAR22_RS04730 and SPAR22_RS10775

4. RNA transcription (rtranscription)
   → RNA transcription  (cytosol)
   Genes: SPAR22_RS13065 and SPAR22_RS06560 and SPAR22_RS13070 and SPAR22_RS13520 and SPAR22_RS10615 and SPAR22_RS04820 and unknown gene and SPAR22_RS08595 and SPAR22_RS06565 and unknown gene and SPAR22_RS09275 and SPAR22_RS06670 and unknown gene

Boundary reactions, cytosol, leaves the system: 5-deoxyribose; 5-Methylthio-D-ribose; Hydroquinone; Sodium; L-homocysteine; Ubiquinol-8; teichuronic acid (GlcA + GalNac, 45 repeating unit).

Boundary reactions, cytosol, both ways: 4,5-dihydroxy-2,3-pentanedione; Produced biomass; Peptidoglycan polymer (n-1 subunits).

Boundary reactions, extracellular space, both ways: meso-2,6-Diaminoheptanedioate; 4-Aminobenzoate; 4-Amino-5-hydroxymethyl-2-methylpyrimidine; 7-Aminoclonazepam; Tyr-194 of apo-glycogenin protein (primer for glycogen synthesis); Acetate; Acetaldehyde; N-acetyl-D-glucosamine; N-acetylneuraminate; Adenine; Adenosylcobalamin; L-alanine; L-alanyl-L-aspartate; L-alanyl-L-glutamine; L-alanyl-L-glutamate; L-alanylglycine; L-alanyl-L-histidine; L-alanyl-L-leucine; L-alanyl-L-threonine; 7-Amino Nitrozepam; L-arabinose; Arbutin; L-arginine; L-asparagine; L-aspartate; Biotin; calcium(2+); Cadmium; cellobiose; L-cysteinylglycine; Chloramphenicol; Chloride; Carbon dioxide; Co2+; Cu2+; L-cysteine; Clonazepam; Gemcitabine; 2,2-Difluorodeoxyuridine; Ethanol; formaldehyde; Fe2+; Fe3+; Folate; Formate; D-Fructose; D-Galactose; galactitol; D-Glucosamine; glycolaldehyde; D-glucose; D-glucuronate; L-glutamine; L-glutamate; Glycine; Glycyl-L-asparagine; Glycyl-L-aspartate; glycine betaine; Glycerol; Gly-Cys; Glycyl-L-glutamine; Glycyl-L-glutamate; glycogen, structure 2 (glycogenin-1,6-{7[1,4-Glc], 4[1,4-Glc]}); glycogen, structure 4 (glycogenin-1,6-{2[1,4-Glc], [1,4-Glc]}); glycogen, structure 5 (glycogenin-2[1,4-Glc]); Glycylleucine; Glycyl-L-methionine; Glycylphenylalanine; Glycylproline; Glycyl-L-tyrosine; proton; Water; Hydrogen sulfide; hyaluronan; hyaluronan degradation product 1; hyaluronan biosynthesis, precursor 1; Hg2+; L-histidine; L-isoleucine; Chicory inulin; potassium; Kestose (2 fru, 1 glc inulin-type fructo-oligosaccharide); Kestopentaose (4 fru, 1 glc inulin-type fructo-oligosaccharide); Kestotetraose (3 fru, 1 glc inulin-type fructo-oligosaccharide); L-lactate; Lactulose; Lactose; L-leucine; L-lysine; Maltose; Maltohexaose; maltotriose; D-Mannose; mannotriose (beta-1,4); D-Methionine; L-methionine; L-methionyl-L-alanine; L-methionine-R-sulfoxide; L-Methionine Sulfoxide; magnesium; Mn2+; D-Mannitol; Menaquinone 7; Sodium; Nicotinate; Nicotinamide; Nitrosochloramphenicol; Ammonium; NMN; Nitrate; Nitrazepam, Benzalin, Neozepam; O2; Ornithine; Lead; L-phenylalanine; Protoheme; hydrogenphosphate; (R)-Pantothenate; L-proline; Putrescine; Pyridoxine; Ubiquinone-8; Raffinose; Riboflavin; Salicin; D-glucitol; sulfate; Spermidine; Succinate; Sucrose; Thiamin; L-threonine; trimethylamine; Trimethylamine N-oxide; Trehalose; L-tryptophan; L-tyrosine; uracil; Urea; L-valine; Xanthine; aldehydo-D-xylose; Zinc.

Genes: SPAR22_RS14580, SPAR22_RS09615, SPAR22_RS14575, SPAR22_RS09605, SPAR22_RS09830, SPAR22_RS12585, SPAR22_RS11980, SPAR22_RS10810, SPAR22_RS12580, SPAR22_RS09210, SPAR22_RS11840, SPAR22_RS06665, SPAR22_RS10690, SPAR22_RS10830, SPAR22_RS09675, SPAR22_RS09680, SPAR22_RS09425, SPAR22_RS06530, SPAR22_RS10610, SPAR22_RS08905, SPAR22_RS06740, SPAR22_RS04695, SPAR22_RS04685, SPAR22_RS04720, SPAR22_RS04805, SPAR22_RS07635, SPAR22_RS08225, SPAR22_RS08895, SPAR22_RS04750, SPAR22_RS08400, SPAR22_RS13955, SPAR22_RS08445, SPAR22_RS04735, SPAR22_RS07065, SPAR22_RS09255, SPAR22_RS04995, SPAR22_RS08900, SPAR22_RS11975, SPAR22_RS05790, SPAR22_RS05795, SPAR22_RS04760, SPAR22_RS05000, SPAR22_RS04810, SPAR22_RS13775, SPAR22_RS04130, SPAR22_RS07210, SPAR22_RS09325, SPAR22_RS04920, SPAR22_RS09530, SPAR22_RS14500, SPAR22_RS04775, SPAR22_RS10150, SPAR22_RS08520, SPAR22_RS10205, SPAR22_RS13370, SPAR22_RS14050, SPAR22_RS07350, SPAR22_RS13875, SPAR22_RS10145, SPAR22_RS07880, SPAR22_RS13735, SPAR22_RS04785, SPAR22_RS14430, SPAR22_RS08455, SPAR22_RS10785, SPAR22_RS04725, SPAR22_RS04770, SPAR22_RS11415, SPAR22_RS04755, SPAR22_RS04740, SPAR22_RS14625, SPAR22_RS08910, SPAR22_RS04710, SPAR22_RS06910, SPAR22_RS06885, SPAR22_RS05120, SPAR22_RS04705, SPAR22_RS14045, SPAR22_RS11565, SPAR22_RS11390, SPAR22_RS04765, SPAR22_RS05660, SPAR22_RS07630, SPAR22_RS04780, SPAR22_RS04715, SPAR22_RS04690, SPAR22_RS04825, SPAR22_RS13235, SPAR22_RS05785, SPAR22_RS05115, SPAR22_RS07070, SPAR22_RS04815, SPAR22_RS0102690, SPAR22_RS04745, SPAR22_RS13990, SPAR22_RS04730, SPAR22_RS10775, SPAR22_RS13065, SPAR22_RS06560, SPAR22_RS13070, SPAR22_RS13520, SPAR22_RS10615, SPAR22_RS04820, SPAR22_RS08595, SPAR22_RS06565, SPAR22_RS09275, SPAR22_RS06670